One subsystem of 2702.94 (emmamglass/bacterialvaginosis_interactions), a genome-scale metabolic model of Gardnerella vaginalis: 4 reactions and 3 genes.
The model file names no subsystems; reactions are grouped by the subsystem or pathway that their identifiers have in BiGG, VMH, KEGG or MetaCyc, so a group may be only a fragment of its pathway.
The model names genes by KEGG entries, such as lagg:B0E33_10030. These are probably homologs, not this organism's own genes.

1. Indole Acetamide Hydrolase, EC 3.5.1.4
   Indole-3-acetamide + H2O -> Indoleacetate + NH3  (cytosol)
   Genes: lagg:B0E33_10030 or vei:Veis_0353

2. Arylformamidase, EC 3.5.1.9
   N-Formylkynurenine + H2O <-> L-Kynurenine + Formate + H+  (cytosol)
   Genes: axo:NH44784_059091

3. Aryl-formylamine amidohydrolase, EC 3.5.1.9
   5-Hydroxy-N-formylkynurenine + H2O <-> 5-Hydroxykynurenine + Formate + H+  (cytosol)
   Genes: axo:NH44784_059091

4. N-Formylanthranilate amidohydrolase, EC 3.5.1.9
   Formylanthranilate + H2O <-> Anthranilate + Formate + H+  (cytosol)
   Genes: axo:NH44784_059091

Subsystem: Tryptophan metabolism